GDP-glucose biosynthesis in an organism or community that the file does not name
Subsystem of L_lactis_NZ9000 (DriesClose/Validation-PaRMMoSaHN), a genome-scale metabolic model of an organism or community that the file does not name. It holds 8 reactions and 2 genes.

- D-Glucose + ATP -> H+ + ADP + D-glucose-6-phosphate in the cytosol. ATP:D-glucose 6-phosphotransferase (EC 2.7.1.1, 2.7.1.2), encoded by KDHFCO_11945.
- Glucose-1-phosphate <-> D-glucose-6-phosphate in the cytosol. alpha-D-Glucose 1-phosphate 1,6-phosphomutase (EC 5.4.2.2, 2.7.5.1), no gene assigned.
- Ribose 1-phosphate <-> ribose-5-phosphate in the cytosol. D-Ribose 1,5-phosphomutase (EC 5.4.2.7, 2.7.5.6), encoded by KDHFCO_08300.
- beta-D-Glucose + ATP -> H+ + ADP + beta-D-Glucose 6-phosphate in the cytosol. ATP:beta-D-glucose 6-phosphotransferase (EC 2.7.1.1, 2.7.1.2), encoded by KDHFCO_11945.
- Glucose-1-phosphate <-> beta-D-Glucose 6-phosphate in the cytosol. alpha-D-glucose 1,6-phosphomutase (EC 5.4.2.2, 2.7.5.1), no gene assigned.
- alpha-D-Hexose 1-phosphate <-> alpha-D-Hexose 6-phosphate in the cytosol. alpha-D-Hexose 1-phosphate 1,6-phosphomutase (EC 5.4.2.2, 2.7.5.1), no gene assigned.
- Ribose 1-phosphate <-> alpha-D-Ribose 5-phosphate in the cytosol. D-Ribose 1,5-phosphomutase (EC 5.4.2.7, 2.7.5.6), encoded by KDHFCO_08300.
- ATP + ALPHA-D-GLUCOSE -> H+ + ADP + 6-O-phosphonato-alpha-D-glucopyranose in the cytosol. ATP:alpha-D-glucose 6-phosphotransferase (EC 2.7.1.1, 2.7.1.2), encoded by KDHFCO_11945.